Organism: Escherichia coli O103:H2 str. 12009
Category: Metabolic
Propagated by homology from PW001018

Summary
Fatty acid oxidation is also known as beta-oxidation. Fatty acids are an important energy source because they are anhydrous and can be reduced. Fatty acids are good sources of energy as they yield more energy than carbohydrates. The fatty acid oxidation pathway degrades fatty acids into acetyl-CoA under anaerobic and aerobic conditions. Enzymes of this pathway can process short and long chain fatty acids. The first step in the pathway is the conversion of acyl-CoA to enoyl-CoA. The pathway continues in a cycle, each turn removing two carbon atoms from the input acyl-CoA to produce acetyl-CoA. Each turn also produces NADH.

Pathway: Fatty Acid Oxidation (Decanoate) (PW539205)